Cardiolipin Biosynthesis CL(18:2(9Z,12Z)/16:0/22:6(4Z,7Z,10Z,13Z,16Z,19Z)/20:2(11Z,14Z)) (SMP0217002)

Organism: Homo sapiens
Category: Metabolic

Description:
Cardiolipin (CL) is an important component of the inner mitochondrial membrane where it constitutes about 20% of the total lipid composition. It is essential for the optimal function of numerous enzymes that are involved in mitochondrial energy metabolism (Wikipedia). Cardiolipin biosynthesis occurs mainly in the mitochondria, but there also exists an alternative synthesis route for CDP-diacylglycerol that takes place in the endoplasmic reticulum. This second route may supplement this pathway. All membrane-localized enzymes are coloured dark green in the image. First, dihydroxyacetone phosphate (or glycerone phosphate) from glycolysis is used by the cytosolic enzyme glycerol-3-phosphate dehydrogenase [NAD(+)] to synthesize sn-glycerol 3-phosphate. Second, the mitochondrial outer membrane enzyme glycerol-3-phosphate acyltransferase esterifies an acyl-group to the sn-1 position of sn-glycerol 3-phosphate to form 1-acyl-sn-glycerol 3-phosphate (lysophosphatidic acid or LPA). Third, the enzyme 1-acyl-sn-glycerol-3-phosphate acyltransferase converts LPA into phosphatidic acid (PA or 1,2-diacyl-sn-glycerol 3-phosphate) by esterifying an acyl-group to the sn-2 position of the glycerol backbone. PA is then transferred to the inner mitochondrial membrane to continue cardiolipin synthesis. Fourth, magnesium-dependent phosphatidate cytidylyltransferase catalyzes the conversion of PA into CDP-diacylglycerol. Fifth, CDP-diacylglycerol--glycerol-3-phosphate 3-phosphatidyltransferase synthesizes phosphatidylglycerophosphate (PGP). Sixth, phosphatidylglycerophosphatase and protein-tyrosine phosphatase dephosphorylates PGP to form phosphatidylglycerol (PG). Last, cardiolipin synthase catalyzes the synthesis of cardiolipin by transferring a phosphatidyl group from a second CDP-diacylglycerol to PG. It requires a divalent metal cation cofactor.

References:
PMID 16678169, PMID 21173190, PMID 22409430, PMID 16460752, PMID 24549054, PMID 7772607, PMID 14702039, PMID 17974005